Lysine metabolism in Acinetobacter baumannii AB030
Subsystem of EMBL GEMs Acinetobacter baumannii AB030, a genome-scale metabolic model of Acinetobacter baumannii AB030. It holds 17 reactions and 8 genes.
The model file names no subsystems; reactions are grouped by the subsystem or pathway that their identifiers have in BiGG, VMH, KEGG or MetaCyc, so a group may be only a fragment of its pathway.

1. Lysine oxygenase, EC 1.13.12.2
   L-Lysine + O2 -> CO2 + H+ + H2O + 5-Aminopentanamide  (cytosol)

2. APENTAMAH, EC 3.5.1.30
   H2O + 5-Aminopentanamide -> 5-Aminopentanoate + Ammonia  (cytosol)

3. 5-aminopentanoate:2-oxoglutarate aminotransferase, EC 2.6.1.48
   2-Oxoglutarate + 5-Aminopentanoate <-> L-Glutamate + 5-Oxopentanoate  (cytosol)

4. 2 aminoadipate transaminase, EC 2.6.1.39
   L-Glutamate + 2 Oxoadipate <-> 2-Oxoglutarate + L 2 Aminoadipate  (cytosol)

5. D Lysine2 oxoglutarate aminotransferase
   2-Oxoglutarate + D-Lysine <-> D-Glutamate + 6-Amino-2-oxohexanoate  (cytosol)
   Genes: FQU82_RS00920 [WP_000486246_1]

6. PPD2CSPp spontaneous cyclization reaction
   6-Amino-2-oxohexanoate <-> H2O + Delta1-Piperideine-2-carboxylate  (cytosol)

7. L PipecolateNADP 2 oxidoreductase, EC 1.5.1.21
   H+ + NADPH + Delta1-Piperideine-2-carboxylate -> NADP+ + L-Pipecolate  (cytosol)

8. L Pipecolateoxygen 1 6 oxidoreductase, EC 1.5.3.7
   O2 + L-Pipecolate -> H+ + Hydrogen peroxide + 2,3,4,5-Tetrahydropyridine-2-carboxylate  (cytosol)

9. AAPSAS, EC 1.2.1.31, 1.4.1.18
   H+ + H2O + 2,3,4,5-Tetrahydropyridine-2-carboxylate <-> L 2 Aminoadipate 6 semialdehyde  (cytosol)

10. L-aminoadipate-semialdehyde dehydrogenase (NADH), EC 1.2.1.31
   H2O + NAD+ + L 2 Aminoadipate 6 semialdehyde -> 2 H+ + NADH + L 2 Aminoadipate  (cytosol)

11. D Lysinepyruvate aminotransferase
   Pyruvate + D-Lysine <-> D-Alanine + 6-Amino-2-oxohexanoate  (cytosol)
   Genes: FQU82_RS00920 [WP_000486246_1]

12. Glutarate-semialdehyde:NAD+ oxidoreductase, EC 1.2.1.20
   H2O + NAD+ + 5-Oxopentanoate -> 2 H+ + NADH + Glutarate  (cytosol)
   Genes: FQU82_RS07180 [WP_000072673_1] or WP_000096955.1 or WP_024437590.1

13. Glutaryl-CoA synthetase, EC 6.2.1.6
   ATP + CoA + Glutarate -> ADP + Phosphate + Glutaryl-CoA  (cytosol)
   Genes: sucD [WP_000114637_1]

14. Glutaryl-CoA dehydrogenase (citosol), EC 1.3.99.7
   FAD + H+ + Glutaryl-CoA -> Crotonoyl-CoA + CO2 + FADH2  (cytosol)
   Genes: WP_024437340.1

15. Lysine racemase, EC 5.1.1.9
   L-Lysine <-> D-Lysine  (cytosol)

16. 2 Oxoadipatelipoamde 2 oxidoreductase decarboxylating and acceptor succinylating, EC 1.2.4.2
   H+ + 2 Oxoadipate + Lipoamide -> CO2 + S-Glutaryldihydrolipoamide  (cytosol)
   Genes: odhB [WP_000179879_1]

17. Glutaryl CoAdihydrolipoamide S succinyltransferase, EC 2.3.1.61
   CoA + S-Glutaryldihydrolipoamide -> Dihydrolipoamide + Glutaryl-CoA  (cytosol)
   Genes: FQU82_RS15485 [WP_001984866_1]

Genes: FQU82_RS00920, sucD, FQU82_RS15485, WP_024437340.1, odhB, FQU82_RS07180, WP_000096955.1, WP_024437590.1